A KEGG organism pathway
Organism: Pseudomonas glycinae (Prokaryotes > Bacteria > other Gammaproteobacteria > Pseudomonas) (part 2 of 10)
Derived from the reference map by orthology, which does not show that the pathway is active here.

[Reaction sequence 5]
Step 4: 5'-Phosphoribosyl-N-formylglycinamide <=> 2-(Formamido)-N1-(5'-phosphoribosyl)acetamidine. ATP + 5'-Phosphoribosyl-N-formylglycinamide + L-Glutamine + H2O <=> ADP + Orthophosphate + 2-(Formamido)-N1-(5'-phosphoribosyl)acetamidine + L-Glutamate (R04463, EC 6.3.5.3). Catalysed by phosphoribosylformylglycinamidine synthase: AWU82_18875, AWU82_29225.
Step 5: 2-(Formamido)-N1-(5'-phosphoribosyl)acetamidine <=> Aminoimidazole ribotide. ATP + 2-(Formamido)-N1-(5'-phosphoribosyl)acetamidine <=> ADP + Orthophosphate + Aminoimidazole ribotide (R04208, EC 6.3.3.1). Catalysed by phosphoribosylformylglycinamidine cyclo-ligase: AWU82_01125.
Step 6: Aminoimidazole ribotide <=> 5-Carboxyamino-1-(5-phospho-D-ribosyl)imidazole. ATP + Aminoimidazole ribotide + HCO3- <=> ADP + Orthophosphate + 5-Carboxyamino-1-(5-phospho-D-ribosyl)imidazole (R07404, EC 6.3.4.18). Catalysed by 5-(carboxyamino)imidazole ribonucleotide synthase: AWU82_06860.
Step 7: 5-Carboxyamino-1-(5-phospho-D-ribosyl)imidazole <=> 1-(5-Phospho-D-ribosyl)-5-amino-4-imidazolecarboxylate (R07405, EC 5.4.99.18). Catalysed by 5-(carboxyamino)imidazole ribonucleotide mutase: purE (AWU82_06855).
Step 8: 1-(5-Phospho-D-ribosyl)-5-amino-4-imidazolecarboxylate <=> 1-(5'-Phosphoribosyl)-5-amino-4-(N-succinocarboxamide)-imidazole. ATP + 1-(5-Phospho-D-ribosyl)-5-amino-4-imidazolecarboxylate + L-Aspartate <=> ADP + Orthophosphate + 1-(5'-Phosphoribosyl)-5-amino-4-(N-succinocarboxamide)-imidazole (R04591, EC 6.3.2.6). Catalysed by phosphoribosylaminoimidazole-succinocarboxamide synthase: AWU82_23245.
Step 9: 1-(5'-Phosphoribosyl)-5-amino-4-(N-succinocarboxamide)-imidazole <=> 1-(5'-Phosphoribosyl)-5-amino-4-imidazolecarboxamide. 1-(5'-Phosphoribosyl)-5-amino-4-(N-succinocarboxamide)-imidazole <=> Fumarate + 1-(5'-Phosphoribosyl)-5-amino-4-imidazolecarboxamide (R04559, EC 4.3.2.2). Catalysed by adenylosuccinate lyase: AWU82_10425.
Step 10: 1-(5'-Phosphoribosyl)-5-amino-4-imidazolecarboxamide <=> 1-(5'-Phosphoribosyl)-5-formamido-4-imidazolecarboxamide. 10-Formyltetrahydrofolate + 1-(5'-Phosphoribosyl)-5-amino-4-imidazolecarboxamide <=> Tetrahydrofolate + 1-(5'-Phosphoribosyl)-5-formamido-4-imidazolecarboxamide (R04560, EC 2.1.2.3). Catalysed by phosphoribosylaminoimidazolecarboxamide formyltransferase / IMP cyclohydrolase: purH (AWU82_04785).
Step 11: 1-(5'-Phosphoribosyl)-5-formamido-4-imidazolecarboxamide <=> IMP. IMP + H2O <=> 1-(5'-Phosphoribosyl)-5-formamido-4-imidazolecarboxamide (R01127, EC 3.5.4.10). Catalysed by phosphoribosylaminoimidazolecarboxamide formyltransferase / IMP cyclohydrolase: purH.

[Reaction sequence 6]
Step 1: beta-D-Glucose 6-phosphate <=> D-Glucono-1,5-lactone 6-phosphate. beta-D-Glucose 6-phosphate + NADP+ <=> D-Glucono-1,5-lactone 6-phosphate + NADPH + H+ (R02736, EC 1.1.1.363, 1.1.1.49). Catalysed by glucose-6-phosphate 1-dehydrogenase: AWU82_14255, zwf (AWU82_25810). Alternatively: beta-D-Glucose 6-phosphate + NAD+ <=> D-Glucono-1,5-lactone 6-phosphate + NADH + H+ (R10907, EC 1.1.1.363). Catalysed by glucose-6-phosphate 1-dehydrogenase: AWU82_14255, zwf.
Step 2: D-Glucono-1,5-lactone 6-phosphate <=> 6-Phospho-D-gluconate. D-Glucono-1,5-lactone 6-phosphate + H2O <=> 6-Phospho-D-gluconate (R02035, EC 3.1.1.31). Catalysed by 6-phosphogluconolactonase: pgl (AWU82_25805); 6-phosphogluconolactonase: AWU82_09440.
Step 3: 6-Phospho-D-gluconate <=> D-Ribulose 5-phosphate. 6-Phospho-D-gluconate + NADP+ <=> D-Ribulose 5-phosphate + CO2 + NADPH + H+ (R01528, EC 1.1.1.44). Catalysed by 6-phosphogluconate dehydrogenase: gnd (AWU82_14260). Alternatively: 6-Phospho-D-gluconate + NAD+ <=> D-Ribulose 5-phosphate + CO2 + NADH + H+ (R10221, EC 1.1.1.343). Catalysed by 6-phosphogluconate dehydrogenase: gnd.
Step 4: D-Ribulose 5-phosphate <=> D-Xylulose 5-phosphate (R01529, EC 5.1.3.1). Catalysed by ribulose-phosphate 3-epimerase: AWU82_09280.
Step 5: From the product of step 3: D-Ribulose 5-phosphate <=> D-Ribose 5-phosphate. D-Ribose 5-phosphate <=> D-Ribulose 5-phosphate (R01056, EC 5.3.1.6). Catalysed by ribose 5-phosphate isomerase A: AWU82_07940.
Step 6: D-Ribose 5-phosphate + D-Xylulose 5-phosphate <=> Sedoheptulose 7-phosphate + D-Glyceraldehyde 3-phosphate. Sedoheptulose 7-phosphate + D-Glyceraldehyde 3-phosphate <=> D-Ribose 5-phosphate + D-Xylulose 5-phosphate (R01641, EC 2.2.1.1). Catalysed by transketolase: tkt (AWU82_08525), AWU82_13615, AWU82_13620.
Step 7: Sedoheptulose 7-phosphate + D-Glyceraldehyde 3-phosphate <=> D-Erythrose 4-phosphate + D-Fructose 6-phosphate (R08575, EC 2.2.1.2). Catalysed by transaldolase: tal (AWU82_11860).
Step 8: D-Erythrose 4-phosphate + D-Xylulose 5-phosphate <=> D-Fructose 6-phosphate + D-Glyceraldehyde 3-phosphate. D-Fructose 6-phosphate + D-Glyceraldehyde 3-phosphate <=> D-Erythrose 4-phosphate + D-Xylulose 5-phosphate (R01067, EC 2.2.1.1). Catalysed by transketolase: tkt, AWU82_13615, AWU82_13620.
Step 9: D-Fructose 6-phosphate <=> alpha-D-Glucose 6-phosphate. alpha-D-Glucose 6-phosphate <=> D-Fructose 6-phosphate (R13199, EC 5.3.1.9). Catalysed by glucose-6-phosphate isomerase: AWU82_16170.
Step 10: alpha-D-Glucose 6-phosphate <=> beta-D-Glucose 6-phosphate (R02739, EC 5.1.3.15, 5.3.1.9). Catalysed by glucose-6-phosphate 1-epimerase: AWU82_06875; glucose-6-phosphate isomerase: AWU82_16170.

[Reaction sequence 7]
Step 1: Pyruvate <=> (S)-2-Acetolactate. (S)-2-Acetolactate + CO2 <=> 2 Pyruvate (R00226, EC 2.2.1.6). Catalysed by acetolactate synthase I/II/III large subunit: AWU82_16045, AWU82_26370; acetolactate synthase I/III small subunit: AWU82_16040.
Step 2: (S)-2-Acetolactate <=> 3-Hydroxy-3-methyl-2-oxobutanoic acid (R05071, EC 1.1.1.86). Catalysed by ketol-acid reductoisomerase: AWU82_16035.
Step 3: 3-Hydroxy-3-methyl-2-oxobutanoic acid => (R)-2,3-Dihydroxy-3-methylbutanoate. (R)-2,3-Dihydroxy-3-methylbutanoate + NADP+ <=> 3-Hydroxy-3-methyl-2-oxobutanoic acid + NADPH + H+ (R04440, EC 1.1.1.86). Catalysed by ketol-acid reductoisomerase: AWU82_16035.
  Alternative to steps 2-3: (S)-2-Acetolactate => (R)-2,3-Dihydroxy-3-methylbutanoate. (R)-2,3-Dihydroxy-3-methylbutanoate + NADP+ <=> (S)-2-Acetolactate + NADPH + H+ (R04439, EC 1.1.1.86). Catalysed by ketol-acid reductoisomerase: AWU82_16035.
Step 4: (R)-2,3-Dihydroxy-3-methylbutanoate <=> 3-Methyl-2-oxobutanoic acid. (R)-2,3-Dihydroxy-3-methylbutanoate <=> 3-Methyl-2-oxobutanoic acid + H2O (R04441, EC 4.2.1.9). Catalysed by dihydroxy-acid dehydratase: AWU82_08060.
Step 5: 3-Methyl-2-oxobutanoic acid <=> L-Valine. L-Valine + 2-Oxoglutarate <=> 3-Methyl-2-oxobutanoic acid + L-Glutamate (R01214, EC 2.6.1.42). Catalysed by branched-chain amino acid aminotransferase: AWU82_09970.
Step 6: New starting compound: 2-Oxobutanoate <=> (S)-2-Aceto-2-hydroxybutanoate. Pyruvate + 2-Oxobutanoate <=> (S)-2-Aceto-2-hydroxybutanoate + CO2 (R08648, EC 2.2.1.6). Catalysed by acetolactate synthase I/II/III large subunit: AWU82_16045, AWU82_26370; acetolactate synthase I/III small subunit: AWU82_16040.
Step 7: (S)-2-Aceto-2-hydroxybutanoate <=> (R)-3-Hydroxy-3-methyl-2-oxopentanoate (R05069, EC 1.1.1.86). Catalysed by ketol-acid reductoisomerase: AWU82_16035.
Step 8: (R)-3-Hydroxy-3-methyl-2-oxopentanoate => (R)-2,3-Dihydroxy-3-methylpentanoate. (R)-2,3-Dihydroxy-3-methylpentanoate + NADP+ <=> (R)-3-Hydroxy-3-methyl-2-oxopentanoate + NADPH + H+ (R05068, EC 1.1.1.86). Catalysed by ketol-acid reductoisomerase: AWU82_16035.
Step 9: (R)-2,3-Dihydroxy-3-methylpentanoate <=> (S)-3-Methyl-2-oxopentanoic acid. (R)-2,3-Dihydroxy-3-methylpentanoate <=> (S)-3-Methyl-2-oxopentanoic acid + H2O (R05070, EC 4.2.1.9). Catalysed by dihydroxy-acid dehydratase: AWU82_08060.
Step 10: (S)-3-Methyl-2-oxopentanoic acid <=> L-Isoleucine. L-Isoleucine + 2-Oxoglutarate <=> (S)-3-Methyl-2-oxopentanoic acid + L-Glutamate (R02199, EC 2.6.1.42). Catalysed by branched-chain amino acid aminotransferase: AWU82_09970.

[Reaction sequence 8]
Step 1: L-Glutamate <=> L-Glutamyl-tRNA(Glu). tRNA(Glu) + L-Glutamate + ATP <=> L-Glutamyl-tRNA(Glu) + Diphosphate + AMP (R05578, EC 6.1.1.17). Catalysed by glutamyl-tRNA synthetase: AWU82_02360.
Step 2: L-Glutamyl-tRNA(Glu) <=> (S)-4-Amino-5-oxopentanoate. L-Glutamyl-tRNA(Glu) + NADPH + H+ <=> (S)-4-Amino-5-oxopentanoate + tRNA(Glu) + NADP+ (R04109, EC 1.2.1.70). Catalysed by glutamyl-tRNA reductase: AWU82_27870.
Step 3: (S)-4-Amino-5-oxopentanoate <=> 5-Aminolevulinate. 5-Aminolevulinate <=> (S)-4-Amino-5-oxopentanoate (R02272, EC 5.4.3.8). Catalysed by glutamate-1-semialdehyde 2,1-aminomutase: hemL (AWU82_16870).
Step 4: 5-Aminolevulinate <=> Porphobilinogen. 2 5-Aminolevulinate <=> Porphobilinogen + 2 H2O (R00036, EC 4.2.1.24). Catalysed by porphobilinogen synthase: AWU82_07545, AWU82_11230.
Step 5: Porphobilinogen <=> Hydroxymethylbilane. 4 Porphobilinogen + H2O <=> Hydroxymethylbilane + 4 Ammonia (R00084, EC 2.5.1.61). Catalysed by hydroxymethylbilane synthase: AWU82_07430.
Step 6: Hydroxymethylbilane <=> Uroporphyrinogen III. Hydroxymethylbilane <=> Uroporphyrinogen III + H2O (R03165, EC 4.2.1.75). Catalysed by uroporphyrinogen-III synthase: AWU82_07435, AWU82_12800.
Step 7: Uroporphyrinogen III <=> Coproporphyrinogen III. Uroporphyrinogen III <=> Coproporphyrinogen III + 4 CO2 (R03197, EC 4.1.1.37). Catalysed by uroporphyrinogen decarboxylase: AWU82_21920.
Step 8: Coproporphyrinogen III <=> Protoporphyrinogen IX. Coproporphyrinogen III + Oxygen <=> Protoporphyrinogen IX + 2 CO2 + 2 H2O (R03220, EC 1.3.3.3). Catalysed by coproporphyrinogen III oxidase: AWU82_06285. Alternatively: Coproporphyrinogen III + 2 S-Adenosyl-L-methionine <=> Protoporphyrinogen IX + 2 CO2 + 2 L-Methionine + 2 5'-Deoxyadenosine (R06895, EC 1.3.98.3). Catalysed by oxygen-independent coproporphyrinogen III oxidase: hemN (AWU82_02030).
Step 9: Protoporphyrinogen IX <=> Protoporphyrin. Protoporphyrinogen IX + 3 Acceptor <=> Protoporphyrin + 3 Reduced acceptor (R12605, EC 1.3.99.-). Catalysed by protoporphyrinogen IX oxidase: AWU82_09360.
Step 10: Protoporphyrin <=> Heme. Protoporphyrin + Fe2+ <=> Heme + 2 H+ (R00310, EC 4.98.1.1). Catalysed by protoporphyrin/coproporphyrin ferrochelatase: AWU82_27775.

[Reaction sequence 9]
Step 1: L-Aspartate <=> 4-Phospho-L-aspartate. ATP + L-Aspartate <=> ADP + 4-Phospho-L-aspartate (R00480, EC 2.7.2.4). Catalysed by aspartate kinase: AWU82_25375.
Step 2: 4-Phospho-L-aspartate <=> L-Aspartate 4-semialdehyde. L-Aspartate 4-semialdehyde + Orthophosphate + NADP+ <=> 4-Phospho-L-aspartate + NADPH + H+ (R02291, EC 1.2.1.11). Catalysed by aspartate-semialdehyde dehydrogenase: asd (AWU82_02455).
Step 3: L-Aspartate 4-semialdehyde <=> (2S,4S)-4-Hydroxy-2,3,4,5-tetrahydrodipicolinate. L-Aspartate 4-semialdehyde + Pyruvate <=> (2S,4S)-4-Hydroxy-2,3,4,5-tetrahydrodipicolinate + H2O (R10147, EC 4.3.3.7). Catalysed by 4-hydroxy-tetrahydrodipicolinate synthase: AWU82_22910, AWU82_23230.
Step 4: (2S,4S)-4-Hydroxy-2,3,4,5-tetrahydrodipicolinate <=> 2,3,4,5-Tetrahydrodipicolinate. 2,3,4,5-Tetrahydrodipicolinate + NAD+ + H2O <=> (2S,4S)-4-Hydroxy-2,3,4,5-tetrahydrodipicolinate + NADH + H+ (R04198, EC 1.17.1.8). Catalysed by 4-hydroxy-tetrahydrodipicolinate reductase: AWU82_20060. Alternatively: 2,3,4,5-Tetrahydrodipicolinate + NADP+ + H2O <=> (2S,4S)-4-Hydroxy-2,3,4,5-tetrahydrodipicolinate + NADPH + H+ (R04199, EC 1.17.1.8). Catalysed by 4-hydroxy-tetrahydrodipicolinate reductase: AWU82_20060.
Step 5: 2,3,4,5-Tetrahydrodipicolinate <=> N-Succinyl-2-L-amino-6-oxoheptanedioate. Succinyl-CoA + 2,3,4,5-Tetrahydrodipicolinate + H2O <=> CoA + N-Succinyl-2-L-amino-6-oxoheptanedioate (R04365, EC 2.3.1.117). Catalysed by 2,3,4,5-tetrahydropyridine-2,6-dicarboxylate N-succinyltransferase: dapD (AWU82_03470).
Step 6: N-Succinyl-2-L-amino-6-oxoheptanedioate <=> N-Succinyl-LL-2,6-diaminoheptanedioate. N-Succinyl-LL-2,6-diaminoheptanedioate + 2-Oxoglutarate <=> N-Succinyl-2-L-amino-6-oxoheptanedioate + L-Glutamate (R04475, EC 2.6.1.17). Catalysed by acetylornithine/N-succinyldiaminopimelate aminotransferase: AWU82_09070, AWU82_27325; N-succinyldiaminopimelate aminotransferase: dapC (AWU82_03635).
Step 7: N-Succinyl-LL-2,6-diaminoheptanedioate <=> LL-2,6-Diaminoheptanedioate. N-Succinyl-LL-2,6-diaminoheptanedioate + H2O <=> Succinate + LL-2,6-Diaminoheptanedioate (R02734, EC 3.5.1.18). Catalysed by succinyl-diaminopimelate desuccinylase: AWU82_03445.
Step 8: LL-2,6-Diaminoheptanedioate <=> meso-2,6-Diaminoheptanedioate (R02735, EC 5.1.1.7). Catalysed by diaminopimelate epimerase: AWU82_07380, AWU82_11365.
Step 9: meso-2,6-Diaminoheptanedioate <=> L-Lysine. meso-2,6-Diaminoheptanedioate <=> L-Lysine + CO2 (R00451, EC 4.1.1.20). Catalysed by diaminopimelate decarboxylase: lysA (AWU82_07385).

[Reaction sequence 10]
Step 1: Cob(II)yrinate a,c diamide <=> Adenosyl cobyrinate a,c diamide. 2 ATP + 2 Cob(II)yrinate a,c diamide + [Reduced NADPH---hemoprotein reductase] <=> 2 Triphosphate + 2 Adenosyl cobyrinate a,c diamide + [Oxidized NADPH---hemoprotein reductase] (R12184, EC 2.5.1.17). Catalysed by cob(I)alamin adenosyltransferase: AWU82_26115; cob(I)alamin adenosyltransferase: cobO (AWU82_01165).
Step 2: Adenosyl cobyrinate a,c diamide <=> Adenosyl cobyrinate hexaamide. Adenosyl cobyrinate a,c diamide + 4 L-Glutamine + 4 ATP + 4 H2O <=> Adenosyl cobyrinate hexaamide + 4 L-Glutamate + 4 Orthophosphate + 4 ADP (R05225, EC 6.3.5.10). Catalysed by adenosylcobyric acid synthase: AWU82_01190.
Step 3: Adenosyl cobyrinate hexaamide <=> Adenosyl cobinamide. ATP + Adenosyl cobyrinate hexaamide + (R)-1-Aminopropan-2-ol <=> ADP + Orthophosphate + Adenosyl cobinamide (R07302, EC 6.3.1.10). Catalysed by cobalamin biosynthesis protein CobC: AWU82_01185; adenosylcobinamide-phosphate synthase: AWU82_01180.
Step 4: Adenosyl cobinamide <=> Adenosyl cobinamide phosphate. Adenosyl cobinamide + ATP <=> Adenosyl cobinamide phosphate + ADP (R05221, EC 2.7.1.156). Catalysed by adenosylcobinamide kinase / adenosylcobinamide-phosphate guanylyltransferase: AWU82_01195. Alternatively: Adenosyl cobinamide + GTP <=> Adenosyl cobinamide phosphate + GDP (R06558, EC 2.7.1.156). Catalysed by adenosylcobinamide kinase / adenosylcobinamide-phosphate guanylyltransferase: AWU82_01195.
  Alternative to steps 3-4: Adenosyl cobyrinate hexaamide <=> Adenosyl cobinamide phosphate. Adenosyl cobyrinate hexaamide + D-1-Aminopropan-2-ol O-phosphate + ATP <=> Adenosyl cobinamide phosphate + ADP + Orthophosphate (R06529, EC 6.3.1.10). Catalysed by cobalamin biosynthesis protein CobC: AWU82_01185; adenosylcobinamide-phosphate synthase: AWU82_01180.
Step 5: Adenosyl cobinamide phosphate <=> Adenosine-GDP-cobinamide. Adenosyl cobinamide phosphate + GTP <=> Adenosine-GDP-cobinamide + Diphosphate (R05222, EC 2.7.7.62). Catalysed by adenosylcobinamide kinase / adenosylcobinamide-phosphate guanylyltransferase: AWU82_01195.
Step 6: New starting compound: Dimethylbenzimidazole <=> N1-(5-Phospho-alpha-D-ribosyl)-5,6-dimethylbenzimidazole. Nicotinate D-ribonucleotide + Dimethylbenzimidazole <=> Nicotinate + N1-(5-Phospho-alpha-D-ribosyl)-5,6-dimethylbenzimidazole + H+ (R04148, EC 2.4.2.21). Catalysed by nicotinate-nucleotide--dimethylbenzimidazole phosphoribosyltransferase: cobT (AWU82_01200).
Step 7: N1-(5-Phospho-alpha-D-ribosyl)-5,6-dimethylbenzimidazole <=> alpha-Ribazole. N1-(5-Phospho-alpha-D-ribosyl)-5,6-dimethylbenzimidazole + H2O <=> alpha-Ribazole + Orthophosphate (R04594, EC 3.1.3.73). Catalysed by alpha-ribazole phosphatase: AWU82_01205.
Step 8: Adenosine-GDP-cobinamide + alpha-Ribazole <=> Cobamide coenzyme. Cobamide coenzyme + GMP <=> Adenosine-GDP-cobinamide + alpha-Ribazole (R05223, EC 2.7.8.26). Catalysed by adenosylcobinamide-GDP ribazoletransferase: AWU82_01210.

[Reaction sequence 11]
Step 1: Malonyl-[acyl-carrier protein] <=> Malonyl-[acp] methyl ester. S-Adenosyl-L-methionine + Malonyl-[acyl-carrier protein] <=> S-Adenosyl-L-homocysteine + Malonyl-[acp] methyl ester (R09543, EC 2.1.1.197). Catalysed by malonyl-CoA O-methyltransferase: bioC (AWU82_09025).
Step 2: Malonyl-[acp] methyl ester <=> 3-Ketoglutaryl-[acp] methyl ester. Malonyl-[acp] methyl ester + Malonyl-[acyl-carrier protein] <=> 3-Ketoglutaryl-[acp] methyl ester + CO2 + Acyl-carrier protein (R10115, EC 2.3.1.179, 2.3.1.41). Catalysed by 3-oxoacyl-[acyl-carrier-protein] synthase I: AWU82_21970, AWU82_25055; 3-oxoacyl-[acyl-carrier-protein] synthase II: AWU82_20300, AWU82_21955, fabF.
Step 3: 3-Ketoglutaryl-[acp] methyl ester <=> 3-Hydroxyglutaryl-[acp] methyl ester. 3-Ketoglutaryl-[acp] methyl ester + NADPH + H+ <=> 3-Hydroxyglutaryl-[acp] methyl ester + NADP+ (R10116, EC 1.1.1.100). Catalysed by 3-oxoacyl-[acyl-carrier protein] reductase: AWU82_01730, AWU82_05010, AWU82_20285, AWU82_21960, fabG.
Step 4: 3-Hydroxyglutaryl-[acp] methyl ester <=> Enoylglutaryl-[acp] methyl ester. 3-Hydroxyglutaryl-[acp] methyl ester <=> Enoylglutaryl-[acp] methyl ester + H2O (R10117, EC 4.2.1.59). Catalysed by 3-hydroxyacyl-[acyl-carrier-protein] dehydratase: fabZ.
Step 5: Enoylglutaryl-[acp] methyl ester <=> Glutaryl-[acp] methyl ester. Enoylglutaryl-[acp] methyl ester + NADPH + H+ <=> Glutaryl-[acp] methyl ester + NADP+ (R10118, EC 1.3.1.10). Catalysed by enoyl-[acyl-carrier protein] reductase I: AWU82_17940.
Step 6: Glutaryl-[acp] methyl ester <=> 3-Ketopimeloyl-[acp] methyl ester. Glutaryl-[acp] methyl ester + Malonyl-[acyl-carrier protein] <=> 3-Ketopimeloyl-[acp] methyl ester + CO2 + Acyl-carrier protein (R10119, EC 2.3.1.179, 2.3.1.41). Catalysed by 3-oxoacyl-[acyl-carrier-protein] synthase I: AWU82_21970, AWU82_25055; 3-oxoacyl-[acyl-carrier-protein] synthase II: AWU82_20300, AWU82_21955, fabF.
Step 7: 3-Ketopimeloyl-[acp] methyl ester <=> 3-Hydroxypimeloyl-[acp] methyl ester. 3-Ketopimeloyl-[acp] methyl ester + NADPH + H+ <=> 3-Hydroxypimeloyl-[acp] methyl ester + NADP+ (R10120, EC 1.1.1.100). Catalysed by 3-oxoacyl-[acyl-carrier protein] reductase: AWU82_01730, AWU82_05010, AWU82_20285, AWU82_21960, fabG.
Step 8: 3-Hydroxypimeloyl-[acp] methyl ester <=> Enoylpimeloyl-[acp] methyl ester. 3-Hydroxypimeloyl-[acp] methyl ester <=> Enoylpimeloyl-[acp] methyl ester + H2O (R10121, EC 4.2.1.59). Catalysed by 3-hydroxyacyl-[acyl-carrier-protein] dehydratase: fabZ.
Step 9: Enoylpimeloyl-[acp] methyl ester <=> Pimeloyl-[acyl-carrier protein] methyl ester. Enoylpimeloyl-[acp] methyl ester + NADPH + H+ <=> Pimeloyl-[acyl-carrier protein] methyl ester + NADP+ (R10122, EC 1.3.1.10). Catalysed by enoyl-[acyl-carrier protein] reductase I: AWU82_17940.
Step 10: Pimeloyl-[acyl-carrier protein] methyl ester <=> Pimeloyl-[acyl-carrier protein]. Pimeloyl-[acyl-carrier protein] methyl ester + H2O <=> Pimeloyl-[acyl-carrier protein] + Methanol (R09725, EC 3.1.1.85). Catalysed by pimeloyl-[acyl-carrier protein] methyl ester esterase: AWU82_09020.

[Reaction sequence 12]
Step 1: GTP <=> 2,5-Diamino-6-(5-phospho-D-ribosylamino)pyrimidin-4(3H)-one. GTP + 4 H2O <=> Formate + 2,5-Diamino-6-(5-phospho-D-ribosylamino)pyrimidin-4(3H)-one + 2 Orthophosphate (R00425, EC 3.5.4.25). Catalysed by GTP cyclohydrolase II: ribA (AWU82_17210); 3,4-dihydroxy 2-butanone 4-phosphate synthase / GTP cyclohydrolase II: AWU82_09525, ribB (AWU82_17240).
Step 2: 2,5-Diamino-6-(5-phospho-D-ribosylamino)pyrimidin-4(3H)-one <=> 5-Amino-6-(5'-phosphoribosylamino)uracil. 2,5-Diamino-6-(5-phospho-D-ribosylamino)pyrimidin-4(3H)-one + H2O <=> 5-Amino-6-(5'-phosphoribosylamino)uracil + Ammonia (R03459, EC 3.5.4.26). Catalysed by diaminohydroxyphosphoribosylaminopyrimidine deaminase / 5-amino-6-(5-phosphoribosylamino)uracil reductase: ribD (AWU82_17250).
Step 3: 5-Amino-6-(5'-phosphoribosylamino)uracil <=> 5-Amino-6-(5'-phospho-D-ribitylamino)uracil. 5-Amino-6-(5'-phospho-D-ribitylamino)uracil + NADP+ <=> 5-Amino-6-(5'-phosphoribosylamino)uracil + NADPH + H+ (R03458, EC 1.1.1.193). Catalysed by diaminohydroxyphosphoribosylaminopyrimidine deaminase / 5-amino-6-(5-phosphoribosylamino)uracil reductase: ribD.
Step 4: 5-Amino-6-(5'-phospho-D-ribitylamino)uracil <=> 5-Amino-6-(1-D-ribitylamino)uracil. 5-Amino-6-(5'-phospho-D-ribitylamino)uracil + H2O <=> 5-Amino-6-(1-D-ribitylamino)uracil + Orthophosphate (R07280, EC 3.1.3.104). Catalysed by FMN hydrolase / 5-amino-6-(5-phospho-D-ribitylamino)uracil phosphatase: AWU82_07365.
Step 5: New starting compound: D-Ribulose 5-phosphate <=> L-3,4-Dihydroxybutan-2-one 4-phosphate. D-Ribulose 5-phosphate <=> L-3,4-Dihydroxybutan-2-one 4-phosphate + Formate (R07281, EC 4.1.99.12). Catalysed by 3,4-dihydroxy 2-butanone 4-phosphate synthase / GTP cyclohydrolase II: AWU82_09525, ribB.
Step 6: 5-Amino-6-(1-D-ribitylamino)uracil + L-3,4-Dihydroxybutan-2-one 4-phosphate <=> 6,7-Dimethyl-8-(D-ribityl)lumazine. 5-Amino-6-(1-D-ribitylamino)uracil + L-3,4-Dihydroxybutan-2-one 4-phosphate <=> 6,7-Dimethyl-8-(D-ribityl)lumazine + 2 H2O + Orthophosphate (R04457, EC 2.5.1.78). Catalysed by 6,7-dimethyl-8-ribityllumazine synthase: AWU82_17235, AWU82_25390.
Step 7: 6,7-Dimethyl-8-(D-ribityl)lumazine <=> Riboflavin. 2 6,7-Dimethyl-8-(D-ribityl)lumazine <=> Riboflavin + 5-Amino-6-(1-D-ribitylamino)uracil (R00066, EC 2.5.1.9). Catalysed by riboflavin synthase: AWU82_17245.
Step 8: Riboflavin <=> FMN. ATP + Riboflavin <=> ADP + FMN (R00549, EC 2.7.1.26). Catalysed by riboflavin kinase / FMN adenylyltransferase: AWU82_16415.
Step 9: FMN <=> FAD. ATP + FMN <=> Diphosphate + FAD (R00161, EC 2.7.7.2). Catalysed by riboflavin kinase / FMN adenylyltransferase: AWU82_16415.

[Reaction sequence 13 (genes listed for only part of it)]
Step 1: 5-Phospho-alpha-D-ribose 1-diphosphate <=> 1-(5-Phospho-D-ribosyl)-ATP. 1-(5-Phospho-D-ribosyl)-ATP + Diphosphate <=> ATP + 5-Phospho-alpha-D-ribose 1-diphosphate (R01071, EC 2.4.2.17). Catalysed by ATP phosphoribosyltransferase: AWU82_19515; ATP phosphoribosyltransferase regulatory subunit: AWU82_04335.
Step 2: 1-(5-Phospho-D-ribosyl)-ATP <=> Phosphoribosyl-AMP. 1-(5-Phospho-D-ribosyl)-ATP + H2O <=> Phosphoribosyl-AMP + Diphosphate (R04035, EC 3.6.1.31). Catalysed by phosphoribosyl-ATP pyrophosphohydrolase: AWU82_21760.
Step 3: Phosphoribosyl-AMP <=> 5-(5-Phospho-D-ribosylaminoformimino)-1-(5-phosphoribosyl)-imidazole-4-carboxamide. Phosphoribosyl-AMP + H2O <=> 5-(5-Phospho-D-ribosylaminoformimino)-1-(5-phosphoribosyl)-imidazole-4-carboxamide (R04037, EC 3.5.4.19). Catalysed by phosphoribosyl-AMP cyclohydrolase: AWU82_21765.
Step 4: 5-(5-Phospho-D-ribosylaminoformimino)-1-(5-phosphoribosyl)-imidazole-4-carboxamide <=> N-(5'-Phospho-D-1'-ribulosylformimino)-5-amino-1-(5''-phospho-D-ribosyl)-4-imidazolecarboxamide (R04640, EC 5.3.1.16). Catalysed by phosphoribosylformimino-5-aminoimidazole carboxamide ribotide isomerase: hisA (AWU82_21460).
Step 5: N-(5'-Phospho-D-1'-ribulosylformimino)-5-amino-1-(5''-phospho-D-ribosyl)-4-imidazolecarboxamide <=> D-erythro-1-(Imidazol-4-yl)glycerol 3-phosphate. N-(5'-Phospho-D-1'-ribulosylformimino)-5-amino-1-(5''-phospho-D-ribosyl)-4-imidazolecarboxamide + L-Glutamine <=> D-erythro-1-(Imidazol-4-yl)glycerol 3-phosphate + 1-(5'-Phosphoribosyl)-5-amino-4-imidazolecarboxamide + L-Glutamate (R04558, EC 4.3.2.10). Catalysed by imidazole glycerol-phosphate synthase subunit HisF: AWU82_21465; imidazole glycerol-phosphate synthase subunit HisH: AWU82_21450.
Step 6: D-erythro-1-(Imidazol-4-yl)glycerol 3-phosphate <=> 3-(Imidazol-4-yl)-2-oxopropyl phosphate. D-erythro-1-(Imidazol-4-yl)glycerol 3-phosphate <=> 3-(Imidazol-4-yl)-2-oxopropyl phosphate + H2O (R03457, EC 4.2.1.19). Catalysed by imidazoleglycerol-phosphate dehydratase: AWU82_21445.
Step 7: 3-(Imidazol-4-yl)-2-oxopropyl phosphate <=> L-Histidinol phosphate. L-Histidinol phosphate + 2-Oxoglutarate <=> 3-(Imidazol-4-yl)-2-oxopropyl phosphate + L-Glutamate (R03243, EC 2.6.1.9). Catalysed by histidinol-phosphate aminotransferase: AWU82_19505, AWU82_24350.
Step 8: L-Histidinol phosphate <=> L-Histidinol. Reaction R03013. No gene is listed for this step.
Step 9: L-Histidinol <=> L-Histidinal. L-Histidinol + NAD+ <=> L-Histidinal + NADH + H+ (R03012, EC 1.1.1.23). Catalysed by histidinol dehydrogenase: hisD (AWU82_19510).
Step 10: L-Histidinal <=> L-Histidine. L-Histidinal + H2O + NAD+ <=> L-Histidine + NADH + H+ (R01163, EC 1.1.1.23). Catalysed by histidinol dehydrogenase: hisD.

[Reaction sequence 14 (genes listed for only part of it)]
Step 1: L-Methionine <=> S-Adenosyl-L-methionine. Orthophosphate + Diphosphate + S-Adenosyl-L-methionine <=> ATP + L-Methionine + H2O (R00177, EC 2.5.1.6). Catalysed by S-adenosylmethionine synthetase: AWU82_08515.
Step 2: S-Adenosyl-L-methionine <=> S-Adenosylmethioninamine. S-Adenosyl-L-methionine + H+ <=> S-Adenosylmethioninamine + CO2 (R00178, EC 4.1.1.50). Catalysed by S-adenosylmethionine decarboxylase: speD (AWU82_09330).
Step 3: S-Adenosylmethioninamine <=> 5'-Methylthioadenosine. S-Adenosylmethioninamine + Putrescine <=> 5'-Methylthioadenosine + Spermidine (R01920, EC 2.5.1.16). Catalysed by spermidine synthase: AWU82_01615.
Step 4: 5'-Methylthioadenosine <=> 5-Methylthio-D-ribose. Reaction R01401. No gene is listed for this step.
Step 5: 5-Methylthio-D-ribose <=> S-Methyl-5-thio-D-ribose 1-phosphate. Reaction R04143. No gene is listed for this step.
  Alternative to steps 4-5: 5'-Methylthioadenosine <=> S-Methyl-5-thio-D-ribose 1-phosphate. 5'-Methylthioadenosine + Orthophosphate <=> Adenine + S-Methyl-5-thio-D-ribose 1-phosphate (R01402, EC 2.4.2.28). Catalysed by purine-nucleoside/S-methyl-5'-thioadenosine phosphorylase / adenosine deaminase: AWU82_16325.
Step 6: S-Methyl-5-thio-D-ribose 1-phosphate <=> S-Methyl-5-thio-D-ribulose 1-phosphate (R04420, EC 5.3.1.23). Catalysed by methylthioribose-1-phosphate isomerase: mtnA (AWU82_24370).
Step 7: S-Methyl-5-thio-D-ribulose 1-phosphate <=> 2,3-Diketo-5-methylthiopentyl-1-phosphate. S-Methyl-5-thio-D-ribulose 1-phosphate <=> 2,3-Diketo-5-methylthiopentyl-1-phosphate + H2O (R07392, EC 4.2.1.109). Catalysed by methylthioribulose-1-phosphate dehydratase: AWU82_01575.
Step 8: 2,3-Diketo-5-methylthiopentyl-1-phosphate <=> 2-Hydroxy-3-keto-5-methylthiopentenyl-1-phosphate. Reaction R07393. No gene is listed for this step.
Step 9: 2-Hydroxy-3-keto-5-methylthiopentenyl-1-phosphate <=> 1,2-Dihydroxy-5-(methylthio)pent-1-en-3-one. Reaction R07394. No gene is listed for this step.
  Alternative to steps 8-9: 2,3-Diketo-5-methylthiopentyl-1-phosphate <=> 1,2-Dihydroxy-5-(methylthio)pent-1-en-3-one. 2,3-Diketo-5-methylthiopentyl-1-phosphate + H2O <=> 1,2-Dihydroxy-5-(methylthio)pent-1-en-3-one + Orthophosphate (R07395, EC 3.1.3.77). Catalysed by enolase-phosphatase E1: mtnC (AWU82_01585).
Step 10: 1,2-Dihydroxy-5-(methylthio)pent-1-en-3-one <=> 4-Methylthio-2-oxobutanoic acid. 1,2-Dihydroxy-5-(methylthio)pent-1-en-3-one + Oxygen <=> 4-Methylthio-2-oxobutanoic acid + Formate (R07364, EC 1.13.11.54). Catalysed by 1,2-dihydroxy-3-keto-5-methylthiopentene dioxygenase: AWU82_01580.
Step 11: 4-Methylthio-2-oxobutanoic acid <=> L-Methionine. 4-Methylthio-2-oxobutanoic acid + L-Glutamate <=> L-Methionine + 2-Oxoglutarate (R07396, EC 2.6.1.57). Catalysed by aromatic-amino-acid transaminase: AWU82_02340.

[Reaction sequence 15]
Step 1: L-Leucine <=> 4-Methyl-2-oxopentanoate. L-Leucine + 2-Oxoglutarate <=> 4-Methyl-2-oxopentanoate + L-Glutamate (R01090, EC 2.6.1.42). Catalysed by branched-chain amino acid aminotransferase: AWU82_09970.
Step 2: 4-Methyl-2-oxopentanoate + Enzyme N6-(lipoyl)lysine => [Dihydrolipoyllysine-residue (2-methylpropanoyl)transferase] S-(3-methylbutanoyl)dihydrolipoyllysine. 4-Methyl-2-oxopentanoate + Thiamin diphosphate <=> 3-Methyl-1-hydroxybutyl-ThPP + CO2 (R07601, EC 1.2.4.4). Catalysed by 2-oxoisovalerate dehydrogenase E1 component subunit alpha: AWU82_09950; 2-oxoisovalerate dehydrogenase E1 component subunit beta: AWU82_09955. Then: 3-Methyl-1-hydroxybutyl-ThPP + Enzyme N6-(lipoyl)lysine <=> [Dihydrolipoyllysine-residue (2-methylpropanoyl)transferase] S-(3-methylbutanoyl)dihydrolipoyllysine + Thiamin diphosphate (R07602, EC 1.2.4.4). Catalysed by 2-oxoisovalerate dehydrogenase E1 component subunit alpha: AWU82_09950; 2-oxoisovalerate dehydrogenase E1 component subunit beta: AWU82_09955.

The pathway described above: Metabolic pathways - Pseudomonas glycinae
KEGG pathway pgy01100
